2-Oxocarboxylic acid metabolism - Rickettsia prowazekii Breinl
KEGG pathway rpl01210
Organism: Rickettsia prowazekii Breinl (Prokaryotes > Bacteria > Alphaproteobacteria > Rickettsia)
The steps and any description are KEGG's general ones. This genome's genes are matched to them by orthology.
Class: Pathway map

[Citrate cycle, first carbon oxidation, oxaloacetate => 2-oxoglutarate (module M00010, complete in this genome)]
1. Oxaloacetate + Acetyl-CoA => Citrate. Citrate + CoA <=> Acetyl-CoA + H2O + Oxaloacetate (R00351, EC 2.3.3.1). Catalysed by citrate synthase: H375_6740.
2. Citrate => Isocitrate. Citrate <=> cis-Aconitate + H2O (R01325, EC 4.2.1.3). Catalysed by aconitate hydratase A / 2-methylisocitrate dehydratase: H375_7240. Then: Isocitrate <=> cis-Aconitate + H2O (R01900, EC 4.2.1.3). Catalysed by aconitate hydratase A / 2-methylisocitrate dehydratase: H375_7240. Alternatively: Citrate <=> Isocitrate (R01324, EC 4.2.1.3). Catalysed by aconitate hydratase A / 2-methylisocitrate dehydratase: H375_7240.
3. Isocitrate => 2-Oxoglutarate. Isocitrate + NADP+ <=> Oxalosuccinate + NADPH + H+ (R01899, EC 1.1.1.42). Catalysed by isocitrate dehydrogenase: H375_3510. Then: Oxalosuccinate <=> 2-Oxoglutarate + CO2 (R00268, EC 1.1.1.42). Catalysed by isocitrate dehydrogenase: H375_3510. Alternatively: Isocitrate + NADP+ <=> 2-Oxoglutarate + CO2 + NADPH + H+ (R00267, EC 1.1.1.42). Catalysed by isocitrate dehydrogenase: H375_3510.

[Further reactions]
* 3-Methyl-2-oxobutanoic acid <=> L-Valine. L-Valine + 2-Oxoglutarate <=> 3-Methyl-2-oxobutanoic acid + L-Glutamate (R01214, EC 2.6.1.42). Catalysed by branched-chain amino acid aminotransferase: H375_1810.
* (S)-3-Methyl-2-oxopentanoic acid <=> L-Isoleucine. L-Isoleucine + 2-Oxoglutarate <=> (S)-3-Methyl-2-oxopentanoic acid + L-Glutamate (R02199, EC 2.6.1.42). Catalysed by branched-chain amino acid aminotransferase: H375_1810.
* L-Aspartate => 4-Phospho-L-aspartate. ATP + L-Aspartate <=> ADP + 4-Phospho-L-aspartate (R00480, EC 2.7.2.4). Catalysed by aspartate kinase: H375_7710.
* 4-Phospho-L-aspartate => L-Aspartate 4-semialdehyde. L-Aspartate 4-semialdehyde + Orthophosphate + NADP+ <=> 4-Phospho-L-aspartate + NADPH + H+ (R02291, EC 1.2.1.11). Catalysed by aspartate-semialdehyde dehydrogenase: H375_2970.
* Links 2-Oxoglutarate + L-Phenylalanine and L-Glutamate + Phenylpyruvate. L-Phenylalanine + 2-Oxoglutarate <=> Phenylpyruvate + L-Glutamate (R00694, EC 2.6.1.1). Catalysed by aspartate aminotransferase: H375_5400.
* Links 2-Oxoglutarate + L-Tyrosine and L-Glutamate + 3-(4-Hydroxyphenyl)pyruvate. L-Tyrosine + 2-Oxoglutarate <=> 3-(4-Hydroxyphenyl)pyruvate + L-Glutamate (R00734, EC 2.6.1.1). Catalysed by aspartate aminotransferase: H375_5400.
* 2-Oxoglutarate => Succinyl-CoA. 2-Oxoglutarate + CoA + NAD+ <=> Succinyl-CoA + CO2 + NADH + H+ (R08549, EC 1.2.1.105). Catalysed by dihydrolipoyl dehydrogenase: H375_7180; 2-oxoglutarate dehydrogenase E2 component (dihydrolipoamide succinyltransferase): H375_4450.
* 2-Oxoadipate => Glutaryl-CoA. 2-Oxoadipate + CoA + NAD+ <=> Glutaryl-CoA + CO2 + NADH + H+ (R01933, EC 1.2.1.-). Catalysed by dihydrolipoyl dehydrogenase: H375_7180; 2-oxoglutarate dehydrogenase E2 component (dihydrolipoamide succinyltransferase): H375_4450.
* Pyruvate => Acetyl-CoA. Pyruvate + CoA + NAD+ <=> Acetyl-CoA + CO2 + NADH + H+ (R00209, EC 1.2.1.104). Catalysed by pyruvate dehydrogenase E1 component subunit alpha: H375_3550; pyruvate dehydrogenase E1 component subunit beta: H375_3540; dihydrolipoyl dehydrogenase: H375_7180; pyruvate dehydrogenase E2 component (dihydrolipoyllysine-residue acetyltransferase): H375_850.
* 3-Methyl-2-oxobutanoic acid => 2-Methylpropanoyl-CoA. 3-Methyl-2-oxobutanoic acid + CoA + NAD+ <=> 2-Methylpropanoyl-CoA + CO2 + NADH + H+ (R01210, EC 1.2.1.25). Catalysed by dihydrolipoyl dehydrogenase: H375_7180.
* 2-Oxobutanoate <=> (S)-2-Aminobutanoate. (S)-2-Aminobutanoate + 2-Oxoglutarate <=> 2-Oxobutanoate + L-Glutamate (R10991, EC 2.6.1.42). Catalysed by branched-chain amino acid aminotransferase: H375_1810.
* (S)-3-Methyl-2-oxopentanoic acid => (S)-2-Methylbutanoyl-CoA. (S)-3-Methyl-2-oxopentanoic acid + CoA + NAD+ <=> (S)-2-Methylbutanoyl-CoA + CO2 + NADH + H+ (R03171, EC 1.2.1.25). Catalysed by dihydrolipoyl dehydrogenase: H375_7180.
* Oxaloacetate <=> L-Aspartate. L-Aspartate + 2-Oxoglutarate <=> Oxaloacetate + L-Glutamate (R00355, EC 2.6.1.1). Catalysed by aspartate aminotransferase: H375_5400.
* 4-Methyl-2-oxopentanoate <=> L-Leucine. L-Leucine + 2-Oxoglutarate <=> 4-Methyl-2-oxopentanoate + L-Glutamate (R01090, EC 2.6.1.42). Catalysed by branched-chain amino acid aminotransferase: H375_1810.
* 4-Methyl-2-oxopentanoate => 3-Methylbutanoyl-CoA. 4-Methyl-2-oxopentanoate + CoA + NAD+ <=> 3-Methylbutanoyl-CoA + CO2 + NADH + H+ (R01651, EC 1.2.1.25). Catalysed by dihydrolipoyl dehydrogenase: H375_7180.
* Links 2-Oxo-5-methylthiopentanoic acid and Homomethionine. 2-Oxo-5-methylthiopentanoic acid + L-Amino acid <=> Homomethionine + 2-Oxo acid (R08622, EC 2.6.1.-). Catalysed by branched-chain amino acid aminotransferase: H375_1810.
* Links 2-Oxo-6-methylthiohexanoic acid and Dihomomethionine. 2-Oxo-6-methylthiohexanoic acid + L-Amino acid <=> Dihomomethionine + 2-Oxo acid (R08626, EC 2.6.1.-). Catalysed by branched-chain amino acid aminotransferase: H375_1810.

[Modules complete in this genome]
* Citrate cycle, first carbon oxidation, oxaloacetate => 2-oxoglutarate (M00010)
* Citrate cycle, second carbon oxidation, 2-oxoglutarate => oxaloacetate (M00011)
* Pyruvate oxidation, pyruvate => acetyl-CoA (M00307)
